Carotenoid biosynthesis in Mycobacterium tuberculosis K
Subsystem of 1249615.4 (emmamglass/PATHGENN), a genome-scale metabolic model of Mycobacterium tuberculosis K. It holds 4 reactions and 2 genes.
The model file names no subsystems; reactions are grouped by the subsystem or pathway that their identifiers have in BiGG, VMH, KEGG or MetaCyc, so a group may be only a fragment of its pathway.
The model names genes by KEGG entries, such as mym:A176_006422. These are probably homologs, not this organism's own genes.

1. Zeaxanthin Glucosyltransferase, EC 2.4.1.276
   Zeaxanthin + 2 UDP-glucose ⇌ Zeaxanthin diglucoside + 2 UDP  (cytosol)
   Genes: mym:A176_006422

2. Prephytoene-Diphosphate Synthase, EC 2.5.1.32, 2.5.1.99
   2 Geranylgeranyl diphosphate → PPi + H+ + Prephytoene diphosphate  (cytosol)
   Genes: noo:FE634_21990

3. Prephytoene-Diphosphate Synthase, EC 2.5.1.32
   Prephytoene diphosphate ⇌ 15-cis-Phytoene + PPi + H+  (cytosol)
   Genes: noo:FE634_21990

4. PSase, EC 2.5.1.32
   Prephytoene diphosphate ⇌ Phytoene + PPi + H+  (cytosol)
   Genes: noo:FE634_21990

Genes: mym:A176_006422, noo:FE634_21990